# Exopolysaccharide biosynthesis - Corynebacterium diphtheriae 31A
KEGG pathway cdz00543
Organism: Corynebacterium diphtheriae 31A (Prokaryotes > Bacteria > Actinomycetota > Corynebacterium)
Derived from the reference map by orthology, which does not show that the pathway is active here.
Class: Metabolism > Glycan biosynthesis and metabolism

Genes
* rfe (CD31A_1051): putative UDP-N-acetylmuramyl pentapeptide phosphotransferase [K02851; EC 2.7.8.33, 2.7.8.35]
* CD31A_1891: serine acetyltransferase [K00640; EC 2.3.1.30]
